Histidine metabolism in Francisella tularensis subsp. mediasiatica (strain FSC147)
Subsystem of Path2Models BMID000000140947, a genome-scale metabolic model of Francisella tularensis subsp. mediasiatica (strain FSC147). It holds 2 reactions and 2 genes.
The model assigns no subsystems; reactions are grouped by the KEGG pathway of their KEGG reaction, so a group may be only a fragment of its pathway. Arrows are two-way because the pipeline did not curate directions.

- H(+) + S-adenosyl-L-homocysteine + N(pros)-methyl-L-histidine <=> L-histidine zwitterion + S-adenosyl-L-methionine in the intracellular. S-adenosyl-L-methionine:L-histidine N-methyltransferase (EC 2.1.1.-), encoded by FTM_0694. KEGG R01159.
- H(+) + L-histidine zwitterion <=> CO(2) + histaminium in the intracellular. L-histidine carboxy-lyase (histamine-forming) (EC 4.1.1.22, 4.1.1.28), encoded by FTM_1194. KEGG R01167.

Genes: FTM_1194, FTM_0694